Organism: Rattus norvegicus
Category: Metabolite Pathway / Metabolic
Propagated by homology from SMP0020575

Summary
A triglyceride (TG, triacylglycerol, TAG, or triacylglyceride) is an ester derived from glycerol and three fatty acids. Triglycerides are the main constituents of body fat in humans and other animals, as well as vegetable fat. They are also present in the blood to enable the bidirectional transference of adipose fat and blood glucose from the liver, and are a major component of human skin oils. (Wikipedia) De novo biosynthesis of triglycerides is also known as the phosphatidic acid pathway, and it is mainly associated with the liver and adipose tissue. All membrane-localized enzymes are coloured dark green in the image. First, dihydroxyacetone phosphate (or glycerone phosphate) from glycolysis is used by the cytosolic enzyme glycerol-3-phosphate dehydrogenase [NAD(+)] to synthesize sn-glycerol 3-phosphate. Second, the mitochondrial outer membrane enzyme glycerol-3-phosphate acyltransferase esterifies an acyl-group to the sn-1 position of sn-glycerol 3-phosphate to form 1-acyl-sn-glycerol 3-phosphate (lysophosphatidic acid or LPA). The next three steps are localized to the endoplasmic reticulum membrane. The enzyme 1-acyl-sn-glycerol-3-phosphate acyltransferase converts LPA into phosphatidic acid (1,2-diacyl-sn-glycerol 3-phosphate) by esterifying an acyl-group to the sn-2 position of the glycerol backbone. Next, magnesium-dependent phosphatidate phosphatase catalyzes the conversion of phosphatidic acid into diacylglycerol. Last, the enzyme diacylglycerol O-acyltransferase synthesizes triacylglycerol from diacylglycerol and a fatty acyl-CoA.

Reactions among these elements
1. Dihydroxyacetone phosphate + NADH => Glycerol 3-phosphate + NAD; catalyst: Glycerol-3-phosphate dehydrogenase [NAD(+)], cytoplasmic
2. Tetracosanoyl-CoA   + Glycerol 3-phosphate => Coenzyme A + LysoPA(24:0/0:0); catalyst: Glycerol-3-phosphate acyltransferase (Gpat2)
3. LysoPA(24:0/0:0) + Eicosatetraenoyl-CoA => Coenzyme A + PA(24:0/20:4(8Z,11Z,14Z,17Z)); catalyst: 1-Acyl-sn-glycerol-3-phosphate acyltransferase
4. PA(24:0/20:4(8Z,11Z,14Z,17Z)) + Water => DG(24:0/20:4(8Z,11Z,14Z,17Z)/0:0) + Phosphate; catalyst: Phosphatidate phosphatase
5. DG(24:0/20:4(8Z,11Z,14Z,17Z)/0:0) + Docosahexaenoyl-CoA => TG(24:0/20:4(8Z,11Z,14Z,17Z)/22:6(4Z,7Z,10Z,13Z,16Z,19Z)) + Coenzyme A; catalyst: Diacylglycerol O-acyltransferase

Proteins
Glycerol-3-phosphate dehydrogenase [NAD(+)], cytoplasmic (Gpd1, Q5I0F4)

Metabolites
Coenzyme A; DG(24:0/20:4(8Z,11Z,14Z,17Z)/0:0); Dihydroxyacetone phosphate; Docosahexaenoyl-CoA; Eicosatetraenoyl-CoA; Glycerol 3-phosphate; Hydrogen Ion; LysoPA(24:0/0:0); NAD; NADH; PA(24:0/20:4(8Z,11Z,14Z,17Z)); Phosphate; Tetracosanoyl-CoA  ; TG(24:0/20:4(8Z,11Z,14Z,17Z)/22:6(4Z,7Z,10Z,13Z,16Z,19Z)); Water

References
PMID 15057822, PMID 22673903

Pathway: De Novo Triacylglycerol Biosynthesis TG(24:0/20:4(8Z,11Z,14Z,17Z)/22:6(4Z,7Z,10Z,13Z,16Z,19Z)) (SMP0170391)